Cardiolipin Biosynthesis CL(8:0/17:0/a-25:0/a-25:0) (SMP0224125)

Organism: Homo sapiens
Category: Metabolite Pathway / Metabolic

Description:
Cardiolipin (CL) is an important component of the inner mitochondrial membrane where it constitutes about 20% of the total lipid composition. It is essential for the optimal function of numerous enzymes that are involved in mitochondrial energy metabolism (Wikipedia). Cardiolipin biosynthesis occurs mainly in the mitochondria, but there also exists an alternative synthesis route for CDP-diacylglycerol that takes place in the endoplasmic reticulum. This second route may supplement this pathway. All membrane-localized enzymes are coloured dark green in the image. First, dihydroxyacetone phosphate (or glycerone phosphate) from glycolysis is used by the cytosolic enzyme glycerol-3-phosphate dehydrogenase [NAD(+)] to synthesize sn-glycerol 3-phosphate. Second, the mitochondrial outer membrane enzyme glycerol-3-phosphate acyltransferase esterifies an acyl-group to the sn-1 position of sn-glycerol 3-phosphate to form 1-acyl-sn-glycerol 3-phosphate (lysophosphatidic acid or LPA). Third, the enzyme 1-acyl-sn-glycerol-3-phosphate acyltransferase converts LPA into phosphatidic acid (PA or 1,2-diacyl-sn-glycerol 3-phosphate) by esterifying an acyl-group to the sn-2 position of the glycerol backbone. PA is then transferred to the inner mitochondrial membrane to continue cardiolipin synthesis. Fourth, magnesium-dependent phosphatidate cytidylyltransferase catalyzes the conversion of PA into CDP-diacylglycerol. Fifth, CDP-diacylglycerol--glycerol-3-phosphate 3-phosphatidyltransferase synthesizes phosphatidylglycerophosphate (PGP). Sixth, phosphatidylglycerophosphatase and protein-tyrosine phosphatase dephosphorylates PGP to form phosphatidylglycerol (PG). Last, cardiolipin synthase catalyzes the synthesis of cardiolipin by transferring a phosphatidyl group from a second CDP-diacylglycerol to PG. It requires a divalent metal cation cofactor.

Reactions among these elements:
1. Dihydroxyacetone phosphate + NADH => Glycerol 3-phosphate + NAD; enzyme: Glycerol-3-phosphate dehydrogenase [NAD(+)], cytoplasmic (GPD1)
2. Octanoyl-CoA + Glycerol 3-phosphate => Coenzyme A + LysoPA(8:0/0:0); enzyme: Glycerol-3-phosphate acyltransferase (GPAM)
3. LysoPA(8:0/0:0) + Heptadecanoyl-CoA => Coenzyme A + PA(8:0/17:0); enzyme: 1-Acyl-sn-glycerol-3-phosphate acyltransferase epsilon

Proteins:
Glycerol-3-phosphate dehydrogenase [NAD(+)], cytoplasmic (GPD1, P21695); 1-Acyl-sn-glycerol-3-phosphate acyltransferase epsilon (AGPAT5, Q9NUQ2); Phosphatidate cytidylyltransferase 2 (CDS2, O95674); CDP-diacylglycerol--glycerol-3-phosphate 3-phosphatidyltransferase, mitochondrial (PGS1, Q32NB8); Phosphatidylglycerophosphatase and protein-tyrosine phosphatase 1 (PTPMT1, Q8WUK0); Cardiolipin synthase (CRLS1, Q9UJA2); Glycerol-3-phosphate acyltransferase

Genes in the diagram:
GPAM

Metabolites:
CDP-DG(a-25:0/a-25:0); Coenzyme A; Cytidine monophosphate; Cytidine triphosphate; Dihydroxyacetone phosphate; Glycerol 3-phosphate; Heptadecanoyl-CoA; Hydrogen Ion; LysoPA(8:0/0:0); NAD; NADH; Octanoyl-CoA; PA(8:0/17:0); PG(16:0/16:0); Phosphate; Pyrophosphate; Water

References:
PMID 16678169, PMID 21173190, PMID 22409430, PMID 16460752, PMID 24549054, PMID 7772607, PMID 14702039, PMID 17974005